# Cardiolipin Biosynthesis CL(13:0/i-16:0/a-17:0/i-21:0) (SMP0198134, PW199827)

Organism: Homo sapiens
Category: Metabolic

## Description
Cardiolipin (CL) is an important component of the inner mitochondrial membrane where it constitutes about 20% of the total lipid composition. It is essential for the optimal function of numerous enzymes that are involved in mitochondrial energy metabolism (Wikipedia). Cardiolipin biosynthesis occurs mainly in the mitochondria, but there also exists an alternative synthesis route for CDP-diacylglycerol that takes place in the endoplasmic reticulum. This second route may supplement this pathway. All membrane-localized enzymes are coloured dark green in the image. First, dihydroxyacetone phosphate (or glycerone phosphate) from glycolysis is used by the cytosolic enzyme glycerol-3-phosphate dehydrogenase [NAD(+)] to synthesize sn-glycerol 3-phosphate. Second, the mitochondrial outer membrane enzyme glycerol-3-phosphate acyltransferase esterifies an acyl-group to the sn-1 position of sn-glycerol 3-phosphate to form 1-acyl-sn-glycerol 3-phosphate (lysophosphatidic acid or LPA). Third, the enzyme 1-acyl-sn-glycerol-3-phosphate acyltransferase converts LPA into phosphatidic acid (PA or 1,2-diacyl-sn-glycerol 3-phosphate) by esterifying an acyl-group to the sn-2 position of the glycerol backbone. PA is then transferred to the inner mitochondrial membrane to continue cardiolipin synthesis. Fourth, magnesium-dependent phosphatidate cytidylyltransferase catalyzes the conversion of PA into CDP-diacylglycerol. Fifth, CDP-diacylglycerol--glycerol-3-phosphate 3-phosphatidyltransferase synthesizes phosphatidylglycerophosphate (PGP). Sixth, phosphatidylglycerophosphatase and protein-tyrosine phosphatase dephosphorylates PGP to form phosphatidylglycerol (PG). Last, cardiolipin synthase catalyzes the synthesis of cardiolipin by transferring a phosphatidyl group from a second CDP-diacylglycerol to PG. It requires a divalent metal cation cofactor.

## Proteins
Glycerol-3-phosphate dehydrogenase [NAD(+)], cytoplasmic (GPD1, P21695); 1-Acyl-sn-glycerol-3-phosphate acyltransferase epsilon (AGPAT5, Q9NUQ2); Phosphatidate cytidylyltransferase 2 (CDS2, O95674); CDP-diacylglycerol--glycerol-3-phosphate 3-phosphatidyltransferase, mitochondrial (PGS1, Q32NB8); Phosphatidylglycerophosphatase and protein-tyrosine phosphatase 1 (PTPMT1, Q8WUK0); Cardiolipin synthase (CRLS1, Q9UJA2); Glycerol-3-phosphate acyltransferase

## Genes in the diagram
GPAM

## Metabolites
CDP-DG(a-17:0/i-21:0); Coenzyme A; Cytidine monophosphate; Cytidine triphosphate; Dihydroxyacetone phosphate; Glycerol 3-phosphate; Hydrogen Ion; Isohexadecanoyl-CoA; NAD; NADH; PG(16:0/16:0); Phosphate; Pyrophosphate; Tridecanoyl-CoA; Water

## Reactions among these elements
1. Dihydroxyacetone phosphate + NADH => Glycerol 3-phosphate + NAD; catalyst: Glycerol-3-phosphate dehydrogenase [NAD(+)], cytoplasmic (GPD1)

## References
PMID 16678169, PMID 21173190, PMID 22409430, PMID 16460752, PMID 24549054, PMID 7772607, PMID 14702039, PMID 17974005